Pathway: Carbon fixation in photosynthetic organisms - Streptococcus salivarius NCTC 8618
KEGG pathway strs00710
Organism: Streptococcus salivarius NCTC 8618 (Prokaryotes > Bacteria > Bacilli > Streptococcus)
Genes are placed on KEGG's reference pathway by orthology. The organism may not use every step.
Class: Metabolism > Energy metabolism

## Reductive pentose phosphate cycle (Calvin cycle) (module M00165, partly present)
1) CO2 + D-Ribulose 1,5-bisphosphate => 3-Phospho-D-glycerate. Reaction R00024. No gene is listed for this step.
2) 3-Phospho-D-glycerate => 3-Phospho-D-glyceroyl phosphate. ATP + 3-Phospho-D-glycerate <=> ADP + 3-Phospho-D-glyceroyl phosphate (R01512, EC 2.7.2.3). Catalysed by phosphoglycerate kinase: SSAL8618_09090.
3) 3-Phospho-D-glyceroyl phosphate => D-Glyceraldehyde 3-phosphate. D-Glyceraldehyde 3-phosphate + Orthophosphate + NAD+ <=> 3-Phospho-D-glyceroyl phosphate + NADH + H+ (R01061, EC 1.2.1.12). Catalysed by glyceraldehyde 3-phosphate dehydrogenase (phosphorylating): SSAL8618_09100.
4) D-Glyceraldehyde 3-phosphate <=> Glycerone phosphate (R01015, EC 5.3.1.1). Catalysed by triosephosphate isomerase (TIM): SSAL8618_02640.
5) D-Glyceraldehyde 3-phosphate + Glycerone phosphate => D-Fructose 1,6-bisphosphate. D-Fructose 1,6-bisphosphate <=> Glycerone phosphate + D-Glyceraldehyde 3-phosphate (R01068, EC 4.1.2.13). Catalysed by fructose-bisphosphate aldolase, class II: SSAL8618_09645.
6) D-Fructose 1,6-bisphosphate => D-Fructose 6-phosphate. Reaction R00762. No gene is listed for this step.
7) D-Fructose 6-phosphate + D-Glyceraldehyde 3-phosphate <=> D-Erythrose 4-phosphate + D-Xylulose 5-phosphate (R01067, EC 2.2.1.1). Catalysed by transketolase: SSAL8618_02645.
8) D-Erythrose 4-phosphate + Glycerone phosphate => Sedoheptulose 1,7-bisphosphate. Sedoheptulose 1,7-bisphosphate <=> Glycerone phosphate + D-Erythrose 4-phosphate (R01829, EC 4.1.2.13). Catalysed by fructose-bisphosphate aldolase, class II: SSAL8618_09645.
9) From the product of step 7: D-Erythrose 4-phosphate + D-Fructose 6-phosphate => Sedoheptulose 7-phosphate + D-Glyceraldehyde 3-phosphate. Reaction R08575. No gene is listed for this step.
10) From the product of step 8: Sedoheptulose 1,7-bisphosphate => Sedoheptulose 7-phosphate. Reaction R01845. No gene is listed for this step.
11) Sedoheptulose 7-phosphate + D-Glyceraldehyde 3-phosphate <=> D-Ribose 5-phosphate + D-Xylulose 5-phosphate (R01641, EC 2.2.1.1). Catalysed by transketolase: SSAL8618_02645.
12) D-Ribose 5-phosphate <=> D-Ribulose 5-phosphate (R01056, EC 5.3.1.6). Catalysed by ribose 5-phosphate isomerase A: SSAL8618_05095.
13) From the product of step 11: D-Xylulose 5-phosphate => D-Ribulose 5-phosphate. D-Ribulose 5-phosphate <=> D-Xylulose 5-phosphate (R01529, EC 5.1.3.1). Catalysed by ribulose-phosphate 3-epimerase: SSAL8618_09140.
14) D-Ribulose 5-phosphate => D-Ribulose 1,5-bisphosphate. Reaction R01523. No gene is listed for this step.

## Further reactions
Phosphoenolpyruvate => Oxaloacetate. Orthophosphate + Oxaloacetate <=> H2O + Phosphoenolpyruvate + CO2 (R00345, EC 4.1.1.31). Catalysed by phosphoenolpyruvate carboxylase: SSAL8618_04150.
